# Cardiolipin Biosynthesis CL(i-12:0/i-18:0/i-22:0/a-15:0) (SMP0053290, PW054198)

Organism: Homo sapiens
Category: Disease

## Reactions
1. NADH + Dihydroxyacetone phosphate + Hydrogen Ion => NAD + Glycerol 3-phosphate; catalysed by Glycerol-3-phosphate dehydrogenase [NAD(+)], cytoplasmic (GPD1)
2. Isododecanoyl-CoA + Glycerol 3-phosphate => Coenzyme A + LPA(i-12:0/0:0); catalysed by Glycerol-3-phosphate acyltransferase 1, mitochondrial (GPAM)
3. LPA(i-12:0/0:0) + Isooctadecanoyl-CoA => Coenzyme A + PA(i-12:0/i-18:0); catalysed by 1-acyl-sn-glycerol-3-phosphate acyltransferase epsilon (AGPAT5)
4. Cytidine triphosphate + PA(i-12:0/i-18:0) => CDP-DG(i-12:0/i-18:0) + Pyrophosphate; catalysed by Phosphatidate cytidylyltransferase 2 (CDS2); EC 2.7.7.41
5. CDP-DG(i-12:0/i-18:0) + Glycerol 3-phosphate => Cytidine monophosphate + PGP(i-12:0/i-18:0); catalysed by CDP-diacylglycerol--glycerol-3-phosphate 3-phosphatidyltransferase, mitochondrial (PGS1); EC 2.7.8.5
6. Water + PGP(i-12:0/i-18:0) => PG(i-12:0/i-18:0) + Phosphate; catalysed by Phosphatidylglycerophosphatase and protein-tyrosine phosphatase 1 (PTPMT1)
7. CDP-DG(i-22:0/a-15:0) + PG(i-12:0/i-18:0) => CL(i-12:0/i-18:0/i-22:0/a-15:0) + Cytidine monophosphate; catalysed by Cardiolipin synthase (CRLS1)

## Linked pathways
Glycolysis via Dihydroxyacetone phosphate

## Proteins
Phosphatidate cytidylyltransferase 2 (CDS2, O95674); Cardiolipin synthase (CRLS1, Q9UJA2); CDP-diacylglycerol--glycerol-3-phosphate 3-phosphatidyltransferase, mitochondrial (PGS1, Q32NB8); Glycerol-3-phosphate acyltransferase 1, mitochondrial (GPAM, Q9HCL2); Glycerol-3-phosphate dehydrogenase [NAD(+)], cytoplasmic (GPD1, P21695); Phosphatidylglycerophosphatase and protein-tyrosine phosphatase 1 (PTPMT1, Q8WUK0); 1-acyl-sn-glycerol-3-phosphate acyltransferase epsilon (AGPAT5, Q9NUQ2)

## Metabolites
CDP-DG(i-12:0/i-18:0); CDP-DG(i-22:0/a-15:0); CL(i-12:0/i-18:0/i-22:0/a-15:0); Coenzyme A; Cytidine monophosphate; Cytidine triphosphate; Dihydroxyacetone phosphate; Glycerol 3-phosphate; Hydrogen Ion; Isododecanoyl-CoA; Isooctadecanoyl-CoA; LPA(i-12:0/0:0); NAD; NADH; PA(i-12:0/i-18:0); PG(i-12:0/i-18:0); PGP(i-12:0/i-18:0); Phosphate; Pyrophosphate; Water

## Summary
Cardiolipin (CL) is an important component of the inner mitochondrial membrane where it constitutes about 20% of the total lipid composition. It is essential for the optimal function of numerous enzymes that are involved in mitochondrial energy metabolism. (Wikipedia) Cardiolipin biosynthesis occurs mainly in the mitochondria, but there also exists an alternative synthesis route for CDP-diacylglycerol that takes place in the endoplasmic reticulum. This second route may supplement this pathway. All membrane-localized enzymes are coloured dark green in the image. First, dihydroxyacetone phosphate (or glycerone phosphate) from glycolysis is used by the cytosolic enzyme glycerol-3-phosphate dehydrogenase [NAD(+)] to synthesize sn-glycerol 3-phosphate. Second, the mitochondrial outer membrane enzyme glycerol-3-phosphate acyltransferase esterifies an acyl-group to the sn-1 position of sn-glycerol 3-phosphate to form 1-acyl-sn-glycerol 3-phosphate (lysophosphatidic acid or LPA). Third, the enzyme 1-acyl-sn-glycerol-3-phosphate acyltransferase converts LPA into phosphatidic acid (PA or 1,2-diacyl-sn-glycerol 3-phosphate) by esterifying an acyl-group to the sn-2 position of the glycerol backbone. PA is then transferred to the inner mitochondrial membrane to continue cardiolipin synthesis. Fourth, magnesium-dependent phosphatidate cytidylyltransferase catalyzes the conversion of PA into CDP-diacylglycerol. Fifth, CDP-diacylglycerol--glycerol-3-phosphate 3-phosphatidyltransferase synthesizes phosphatidylglycerophosphate (PGP). Sixth, phosphatidylglycerophosphatase and protein-tyrosine phosphatase dephosphorylates PGP to form phosphatidylglycerol (PG). Last, cardiolipin synthase catalyzes the synthesis of cardiolipin by transferring a phosphatidyl group from a second CDP-diacylglycerol to PG. It requires a divalent metal cation cofactor. Newly synthesized cardiolipins undergo remodeling, a process carried out by the enzyme tafazzin. A mutated tafazzin gene disrupts this post-synthetic remodeling and causes Barth syndrome (BTHS), an X-linked human disease (PMID: 16973164). BTHS patients seem to lack acyl specificity and consequently, many potential cardiolipin species can exist (PMID: 16226238).

## References
PMID 16678169, PMID 21173190, PMID 22409430, PMID 18238778, PMID 16460752, PMID 24549054, PMID 7772607, PMID 14702039, PMID 17974005